Glycerolipid metabolism in Clostridioides difficile 630
Subsystem of Clostridium_difficile_630_SEED_model (csbl/Jenior_CdifficileGENRE_2021), a genome-scale metabolic model of Clostridioides difficile 630. It holds 4 reactions and 8 genes.
The model file names no subsystems; reactions are grouped by the subsystem or pathway that their identifiers have in BiGG, VMH, KEGG or MetaCyc, so a group may be only a fragment of its pathway.

reaction | equation | compartment | EC | gene rule | PMID
ATP:glycerol 3-phosphotransferase | ATP + Glycerol ⇌ ADP + H+ + Glycerol-3-phosphate | cytosol_0 | 2.7.1.30 | fig|272563.8.peg.778 or fig|272563.8.peg.1453 | -
Glycerol:NAD+ oxidoreductase | NAD + Glycerol ⇌ NADH + H+ + D-Glyceraldehyde | cytosol_0 | 1.1.1.-, 1.1.1.1, 1.1.1.21 | fig|272563.8.peg.3150 or fig|272563.8.peg.3111 or fig|272563.8.peg.354 or fig|272563.8.peg.3249 | -
D-Glyceraldehyde:NAD+ oxidoreductase | H2O + NAD + D-Glyceraldehyde → NADH + 2 H+ + Glycerate | cytosol_0 | 1.2.1.3 | fig|272563.8.peg.2321 | -
propane-1,3-diol:NAD+ 1-oxidoreductase | NAD + 1,3-Propanediol ⇌ NADH + H+ + 3-Hydroxypropanal | cytosol_0 | 1.1.1.202 | fig|272563.8.peg.294 or fig|272563.8.peg.294 | -

Genes: fig|272563.8.peg.778, fig|272563.8.peg.1453, fig|272563.8.peg.3150, fig|272563.8.peg.3111, fig|272563.8.peg.354, fig|272563.8.peg.3249, fig|272563.8.peg.294, fig|272563.8.peg.2321